One subsystem of output_orthofinder_from_ec042 (PaulineGHG/aucomana), a genome-scale metabolic model of an organism or community that the file does not name: 3 reactions and 5 genes.

1. N-acetylglucosamine-6-phosphate deacetylase
   H2O + N-acetyl-D-galactosamine 6-phosphate → D-galactosamine 6-phosphate + acetate  (cytosol)
   Genes: (SF3172) or (SF0616)

2. putative tagatose 6-phosphate kinase
   D-tagatofuranose 6-phosphate + ATP → H+ + D-tagatofuranose 1,6-bisphosphate + ADP  (cytosol)
   Genes: (SF3167) or (SF2157)

3. tagatose-1,6-bisphosphate aldolase
   D-tagatofuranose 1,6-bisphosphate → glycerone phosphate + D-glyceraldehyde 3-phosphate  (cytosol)
   Genes: SF2158

Subsystem: N-acetyl-D-galactosamine degradation